bg11-EX_photon_e127.48-EX_fe2_e6.61eminus05-EX_fe3_e6.02eminus05-wt_28h_mv_30Context_Model (extrevaro/e-merlin): Porphyrin and chlorophyll metabolism
Organism: an organism or community that the file does not name
20 reactions and 19 genes.
The model file names no subsystems; reactions are grouped by the subsystem or pathway that their identifiers have in BiGG, VMH, KEGG or MetaCyc, so a group may be only a fragment of its pathway.

reaction | equation | compartment | EC | gene rule | PMID
CYRDAAT: Cob(I)yrinic acid a,c-diamide adenosyltransferase | ATP C10H12N5O13P3 + H+ + Cob(I)yrinate a,c diamide -> Adenosyl cobyrinate diamide + Inorganic triphosphate | cytosol | 2.5.1.17 | SGL_RS08905 | -
PC6AR: Precorrin-6A reductase | H+ + NADPH + Precorrin 6A -> NADP+ + Precorrin 6B | cytosol | 1.3.1.54 | SGL_RS02595 | -
PC6YM: Precorrin-6Y C5,15-methyltransferase (decarboxylating) | 2 S-Adenosyl-L-methionine + Precorrin 6B -> 2 H+ + CO2 + 2 S-Adenosyl-L-homocysteine + Precorrin 8 | cytosol | 2.1.1.132 | SGL_RS07105 or SGL_RS15745 | -
MPML: Mg-protoporphyrin IX magnesium-lyase | H2O + ATP C10H12N5O13P3 + Magnesium + Protoporphyrin <-> ADP C10H12N5O10P2 + 3 H+ + Phosphate + Magnesium protoporphyrin | cytosol | 6.6.1.1 | SGL_RS02940 and SGL_RS04275 and SGL_RS04915 | -
MPOMT: S-adenosyl-L-methionine magnesium-protoporphyrin-IX O-methyltransferase | S-Adenosyl-L-methionine + Magnesium protoporphyrin -> S-Adenosyl-L-homocysteine + Magnesium protoporphyrin monomethyl ester | cytosol | 2.1.1.11 | SGL_RS16610 | -
MPOMC1: magnesium-protoporphyrin-IX 13-monomethyl ester,NADPH oxygen oxidoreductase (hydroxylating) | H+ + NADPH + O2 + Magnesium protoporphyrin monomethyl ester -> H2O + NADP+ + 13(1)-Hydroxy-magnesium-protoporphyrin IX 13-monomethyl ester | cytosol | 1.14.13.81 | SGL_RS01895 or SGL_RS10390 | -
MPOMMM: Magnesium-protoporphyrin-IX 13-monomethyl ester,NADPH oxygen oxidoreductase (hydroxylating) | H+ + NADPH + O2 + 13(1)-Hydroxy-magnesium-protoporphyrin IX 13-monomethyl ester -> 2 H2O + NADP+ + 13(1)-Oxo-magnesium-protoporphyrin IX 13-monomethyl ester | cytosol | 1.14.13.81 | SGL_RS01895 or SGL_RS10390 | -
MPOMOR: Magnesium-protoporphyrin-IX 13-monomethyl ester NADPH oxygen oxidoreductase (hydroxylating) | H+ + NADPH + O2 + 13(1)-Oxo-magnesium-protoporphyrin IX 13-monomethyl ester -> 2 H2O + NADP+ + Divinylprotochlorophyllide | cytosol | 1.14.13.81 | SGL_RS01895 or SGL_RS10390 | -
DVOCHR: Divinyl protochlorophyllide a 8-vinyl-reductase | H+ + NADPH + Divinylprotochlorophyllide -> NADP+ + Protochlorophyllide | cytosol | 1.3.1.75 | SGL_RS12255 | -
POR_1: Protochlorophyllide oxidoreductase | H+ + NADPH + Protochlorophyllide -> NADP+ + Chlorophyllide a | cytosol | 1.3.1.33 | SGL_RS15440 | -
CHPHYS: Chlorophyll a synthase | H+ + Chlorophyllide a + Phytyl diphosphate -> Diphosphate + Chlorophyll a | cytosol | 2.5.1.62 | SGL_RS13885 | -
MPOMOR2: magnesium-protoporphyrin-IX 13-monomethyl ester,NADPH | NADP+ + 13(1)-Oxo-magnesium-protoporphyrin IX 13-monomethyl ester -> H+ + NADPH + Divinylprotochlorophyllide | cytosol | - | SGL_RS14820 | -
MPOMMM2: Magnesium-protoporphyrin-IX 13-monomethyl ester,NADPH | NADP+ + 13(1)-Hydroxy-magnesium-protoporphyrin IX 13-monomethyl ester -> H+ + NADPH + 13(1)-Oxo-magnesium-protoporphyrin IX 13-monomethyl ester | cytosol | - | SGL_RS14820 | -
MPOMC2: magnesium-protoporphyrin-IX 13-monomethyl ester,NADPH h2o oxidoreductase (hydroxylating) | H2O + NADP+ + Magnesium protoporphyrin monomethyl ester -> H+ + NADPH + 13(1)-Hydroxy-magnesium-protoporphyrin IX 13-monomethyl ester | cytosol | - | SGL_RS14820 | -
PC20M: Precorrin-2 C20-methyltransferase | S-Adenosyl-L-methionine + Dihydrosirohydrochlorin -> H+ + S-Adenosyl-L-homocysteine + Precorrin 3 A | cytosol | 2.1.1.130 | SGL_RS07635 | -
R05217: Precorrin 3A + Oxygen <=> Precorrin 3B | H+ + 0.5 O2 + Precorrin 3 A -> Precorrin 3B | cytosol | - | - | -
PC17M: Precorrin-3B C17-methyltransferase | S-Adenosyl-L-methionine + Precorrin 3B -> 3 H+ + S-Adenosyl-L-homocysteine + Precorrin 4 | cytosol | 2.1.1.131 | SGL_RS03425 | -
PC11M: Precorrin-4 C11-methyltransferase | S-Adenosyl-L-methionine + Precorrin 4 -> H+ + S-Adenosyl-L-homocysteine + Precorrin 5 | cytosol | 2.1.1.133 | SGL_RS02505 | -
R05224_1: Hydrogenobyrinate  <=> Hydrogenobyrinate a,c diamide | H2O + 2 ATP C10H12N5O13P3 + Reduced ferredoxin + 2 L-Glutamine + Hydrogenobyrinate -> 2 ADP C10H12N5O10P2 + H+ + Diphosphate + 2 L-Glutamate + Oxidized ferredoxin + Hydrogenobyrinate a,c diamide | cytosol | - | SGL_RS04180 | -
UPPDC2: Uroporphyrinogen decarboxylase (uroporphyrinogen I) | 4 H+ + Uroporphyrinogen I -> 4 CO2 + Coproporphyrinogen I | cytosol | 4.1.1.37 | SGL_RS16675 | -